2-Acyl-sn-glycero-3-phosphoglycerol (n-C12:0) metabolism (SMP0700111)

Organism: Vibrio fluvialis
Category: Metabolite Pathway / Metabolic
Propagated by homology from SMP0653530

Summary:
The metabolism of 1-Acyl-sn-glycero-3-phosphoethanolamine compounds represents a tightly coordinated sequence of biosynthetic and degradative processes that connect lipid metabolism with central carbon pathways such as glycolysis. The pathway typically begins with the formation of glycerol 3-phosphate, generated through the NADPH-dependent reduction of dihydroxyacetone phosphate (DHAP) by glycerol-3-phosphate dehydrogenase, linking the lipid pathway to glycolytic intermediates. This glycerol 3-phosphate then serves as a foundational scaffold for phospholipid biosynthesis. In the first acylation step, glycerol-3-phosphate acyltransferase transfers an acyl group from a corresponding acyl-CoA (such as lauroyl-, myristoyl-, or palmitoyl-CoA) to the sn-1 position, producing a lysophosphatidic acid (LysoPA) species. A second acyl chain, typically unsaturated, is added at the sn-2 position by 1-acylglycerol-3-phosphate O-acyltransferase, forming a fully acylated phosphatidic acid (PA). This PA is then activated by CDP-diglyceride synthetase using cytidine triphosphate (CTP) to yield CDP-diacylglycerol (CDP-DG), a key intermediate in the biosynthesis of phospholipids. Through the action of phosphatidylserine synthase, L-serine is incorporated to form phosphatidylserine (PS), which is subsequently decarboxylated by phosphatidylserine decarboxylase to produce phosphatidylethanolamine (PE). This PE can then undergo N-acylation of its ethanolamine headgroup, catalyzed by phospholipase A1, which transfers an additional acyl group (often saturated) from an acyl-CoA to form 1-Acyl-sn-glycero-3-phosphoethanolamine (N-acyl-PE). At this point, the N-acyl-PE molecule may function as a membrane-associated signaling or structural lipid. However, it can also be routed back into central metabolism. Glycerophosphoryl diester phosphodiesterase hydrolyzes the compound to yield 1-acyl-sn-glycerol 3-phosphate, ethanolamine, and a proton. The liberated ethanolamine is further catabolized by ethanolamine ammonia-lyase, which converts it into acetaldehyde and ammonia. Acetaldehyde is then oxidized by acetaldehyde dehydrogenase in the presence of NAD⁺ and Coenzyme A to form acetyl-CoA, a core metabolic intermediate that feeds directly into the TCA cycle or glycolysis via the acetyl-CoA.